A KEGG organism pathway
Organism: Achromobacter sp. E1 (Prokaryotes > Bacteria > Betaproteobacteria > Achromobacter)
The steps and any description are KEGG's general ones. This genome's genes are matched to them by orthology.
Only part of this genome's gene assignments is listed here.

[Interactions and regulation (reference wiring, genes placed by orthology)]
cheA activates V6V88_11150 [cheB] by phosphorylation.
V6V88_11150 [cheB] activates and inhibits V6V88_01480 [mcp] group (V6V88_01480 [mcp], V6V88_11165 [mcp], V6V88_11270 [tsr], V6V88_11285 [tsr], V6V88_15715 [tsr]) by demethylation.
V6V88_01480 [mcp] group activates cheA.
cheD activates V6V88_01480 [mcp] group.
Serine activates V6V88_11270 [tsr]/V6V88_11285 [tsr]/V6V88_15715 [tsr].
V6V88_11270 [tsr]/V6V88_11285 [tsr]/V6V88_15715 [tsr] activates cheA.

[Genes]
fliG (V6V88_11355): flagellar motor switch protein FliG [K02410]
fliM (V6V88_11320): flagellar motor switch protein FliM [K02416]
fliN (V6V88_11315): flagellar motor switch protein FliN [K02417]
V6V88_01480: methyl-accepting chemotaxis protein [K03406]
V6V88_11165: methyl-accepting chemotaxis protein [K03406]
cheA (V6V88_11130): two-component system, chemotaxis family, sensor kinase CheA [K03407; EC 2.7.13.3]
cheD (V6V88_25120): chemotaxis protein CheD [K03411; EC 3.5.1.44]
V6V88_11150: chemotaxis response regulator protein-glutamate methylesterase [K03412; EC 3.1.1.61, 3.5.1.44]
cheZ (V6V88_11160): chemotaxis protein CheZ [K03414]
V6V88_11270: methyl-accepting chemotaxis protein [K05874]
V6V88_11285: methyl-accepting chemotaxis protein [K05874]
V6V88_15715: methyl-accepting chemotaxis protein [K05874]

Name of this pathway: Bacterial chemotaxis - Achromobacter sp. E1
KEGG pathway achm02030
Class: Cellular Processes > Cell motility
